One subsystem of The Consensus Genome-Scale Metabolic Model of Yeast (hongzhonglu/digital_cell_course), a genome-scale metabolic model of Saccharomyces cerevisiae S288C: 26 reactions and 25 genes.

1. alcohol acyltransferase (hexanoyl-CoA), EC 2.3.1.84
   ethanol + hexanoyl-CoA ⇌ CoA + ethyl hexanoate  (mitochondrion)
   Genes: EHT1 [YBR177C] or EEB1 [YPL095C]
   Note: added for FA ester pathways (PR #190)

2. alcohol acyltransferase (octanoyl-CoA), EC 2.3.1.84
   ethanol + octanoyl-CoA ⇌ CoA + ethyl octanoate  (mitochondrion)
   Genes: EHT1 [YBR177C] or EEB1 [YPL095C]
   Note: added for FA ester pathways (PR #190)

3. alcohol acyltransferase (butyryl-CoA), EC 2.3.1.84
   ethanol + butanoyl-CoA ⇌ CoA + ethyl butanoate  (mitochondrion)
   Genes: EHT1 [YBR177C] or EEB1 [YPL095C]
   Note: added for FA ester pathways (PR #190)

4. alcohol acetyltransferase (hexanol), EC 2.3.1.84
   acetyl-CoA + hexanol ⇌ CoA + hexyl acetate  (mitochondrion)
   Genes: ATF2 [YGR177C] or ATF1 [YOR377W] or EAT1 [YGR015C]
   Note: added for FA ester pathways (PR #190)

5. alcohol acyltransferase (decanoyl-CoA), EC 2.3.1.84
   ethanol + decanoyl-CoA ⇌ CoA + ethyl decanoate  (mitochondrion)
   Genes: EHT1 [YBR177C] or EEB1 [YPL095C]
   Note: added for FA ester pathways (PR #190)

6. mitochondrial ethanol O-acetyltransferase, EC 2.3.1.268
   acetyl-CoA + ethanol → CoA + ethyl acetate  (mitochondrion)
   Genes: EAT1 [YGR015C]
   Note: added for FA ester pathways (PR #190)

7. pyruvate decarboxylase (aldedyde-forming), EC 4.1.1.1
   2-oxobutanoate + H+ → CO2 + propanal  (cytoplasm)
   Genes: PDC6 [YGR087C] or PDC1 [YLR044C] or PDC5 [YLR134W]
   Note: added for FA ester pathways (PR #190)

8. aldehyde dehydrogenase (1-propanol, NAD), EC 1.1.1.-, 1.1.1.1, 1.1.1.284
   H+ + NADH + propanal → NAD + propanol  (cytoplasm)
   Genes: ADH5 [YBR145W] or SFA1 [YDL168W] or ADH1 [YOL086C]
   Note: added for FA ester pathways (PR #190)

9. alcohol acetyltransferase (propanol), EC 2.3.1.84
   acetyl-CoA + propanol → CoA + propyl acetate  (cytoplasm)
   Genes: ATF2 [YGR177C] or ATF1 [YOR377W] or EAT1 [YGR015C]
   Note: added for FA ester pathways (PR #190)

10. aldehyde dehydrogenase (1-propanol, NADP), EC 1.1.1.-, 1.1.1.2
   H+ + NADPH + propanal → NADP(+) + propanol  (cytoplasm)
   Genes: ADH7 [YCR105W] or YPR1 [YDR368W] or ADH6 [YMR318C]
   Note: added for FA ester pathways (PR #190)

11. aldehyde dehydrogenase, EC 1.2.1.5
   H2O + NAD + propanal ⇌ H+ + NADH + propionate  (cytoplasm)
   Genes: ALD2 [YMR170C] or ALD3 [YMR169C] or ALD4 [YOR374W]
   Note: added for FA ester pathways (PR #190)

12. aldehyde dehydrogenase (1-propanol, NAD), EC 1.1.1.1
   H+ + NADH + propanal → NAD + propanol  (mitochondrion)
   Genes: ADH4 [YGL256W] or ADH3 [YMR083W]
   Note: added for FA ester pathways (PR #190)

13. 2-oxo acid decarboxylase, EC 4.1.1.1
   4-methylthio-2-oxobutanoate + H+ ⇌ CO2 + methional  (cytoplasm)
   Genes: ARO9 [YHR137W]
   Note: added for FA ester pathways (PR #190)

14. aldehyde dehydrogenase (methionol, NAD), EC 1.1.1.-, 1.1.1.1, 1.1.1.284
   H+ + NADH + methional → NAD + methionol  (cytoplasm)
   Genes: ADH5 [YBR145W] or SFA1 [YDL168W] or ADH1 [YOL086C]
   Note: added for FA ester pathways (PR #190)

15. alcohol acetyltransferase (methionol), EC 2.3.1.84
   acetyl-CoA + methionol → CoA + methionyl acetate  (cytoplasm)
   Genes: ATF2 [YGR177C] or ATF1 [YOR377W] or EAT1 [YGR015C]
   Note: added for FA ester pathways (PR #190)

16. aldehyde dehydrogenase (methionol, NADP), EC 1.1.1.-, 1.1.1.2
   H+ + NADPH + methional → NADP(+) + methionol  (cytoplasm)
   Genes: ADH7 [YCR105W] or YPR1 [YDR368W] or ADH6 [YMR318C]
   Note: added for FA ester pathways (PR #190)

17. aldehyde dehydrogenase (methionol, NAD), EC 1.1.1.1
   H+ + NADH + methional → NAD + methionol  (mitochondrion)
   Genes: ADH4 [YGL256W] or ADH3 [YMR083W]
   Note: added for FA ester pathways (PR #190)

18. pyruvate decarboxylase (hydroxy-phenyl), EC 4.1.1.1
   3-(4-hydroxyphenyl)pyruvate + H+ → CO2 + (4-hydroxyphenyl)acetaldehyde  (cytoplasm)
   Genes: PDC6 [YGR087C] or PDC1 [YLR044C] or PDC5 [YLR134W]
   Note: added for FA ester pathways (PR #190)

19. aldehyde dehydrogenase (tyrosol, NAD), EC 1.1.1.-, 1.1.1.1, 1.1.1.284
   H+ + NADH + (4-hydroxyphenyl)acetaldehyde → NAD + tyrosol  (cytoplasm)
   Genes: ADH5 [YBR145W] or SFA1 [YDL168W] or ADH1 [YOL086C]
   Note: added for FA ester pathways (PR #190)

20. alcohol acetyltransferase (tyrosol), EC 2.3.1.84
   acetyl-CoA + tyrosol → CoA + tyrosyl acetate  (cytoplasm)
   Genes: ATF2 [YGR177C] or ATF1 [YOR377W] or EAT1 [YGR015C]
   Note: added for FA ester pathways (PR #190)

21. aldehyde dehydrogenase (tyrosol, NADP), EC 1.1.1.-, 1.1.1.2
   H+ + NADPH + (4-hydroxyphenyl)acetaldehyde → NADP(+) + tyrosol  (cytoplasm)
   Genes: ADH7 [YCR105W] or YPR1 [YDR368W] or ADH6 [YMR318C]
   Note: added for FA ester pathways (PR #190)

22. aldehyde dehydrogenase (tyrosol, NAD), EC 1.1.1.1
   H+ + NADH + (4-hydroxyphenyl)acetaldehyde → NAD + tyrosol  (mitochondrion)
   Genes: ADH4 [YGL256W] or ADH3 [YMR083W]
   Note: added for FA ester pathways (PR #190)

23. short-chain-fatty-acid-CoA ligase (propionate), EC 6.2.1.3
   ATP + CoA + propionate ⇌ AMP + diphosphate + propionyl-CoA  (peroxisome)
   Genes: FAA1 [YOR317W] or FAA2 [YER015W] or FAA3 [YIL009W] or FAA4 [YMR246W]
   Note: added for FA ester pathways (PR #190)

24. alcohol acyltransferase (propionyl-CoA), EC 2.3.1.84
   ethanol + propionyl-CoA ⇌ CoA + ethyl propionate  (mitochondrion)
   Genes: EHT1 [YBR177C] or EEB1 [YPL095C]
   Note: added for FA ester pathways (PR #190)

25. isobutyraldehyde dehydrogenase, c, EC 1.2.1.3
   H2O + isobutyraldehyde + NAD ⇌ 2 H+ + NADH + isobutyrate  (cytoplasm)
   Genes: ALD4 [YOR374W] or ALD6 [YPL061W]
   Note: Volatile esters and polyphosphate curation (PR #337)

26. 2-methylbutanal dehydrogenase, c, EC 1.2.1.3
   2-methylbutanal + H2O + NAD ⇌ 2 H+ + NADH + 2-methylbutyrate  (cytoplasm)
   Genes: ALD4 [YOR374W] or ALD6 [YPL061W]
   Note: Volatile esters and polyphosphate curation (PR #337)

Genes: EHT1, EEB1, ATF2, ATF1, EAT1, PDC6, PDC1, PDC5, ADH5, SFA1, ADH1, ADH4, ADH3, ADH7, YPR1, ADH6, ARO9, ALD2, ALD3, ALD4, FAA1, FAA2, FAA3, FAA4, ALD6

Subsystem: Fatty acid ester pathway